AGORA2 Escherichia coli KTE68: ROS detoxification
Organism: Escherichia coli KTE68
3 reactions and 9 genes.

1. Superoxide Dismutase, EC 1.15.1.1
   2 H+ + 2 superoxide => Hydrogen peroxide + O2  (cytosol)
   Genes: A1U9_RS00480 or (A1U9_RS12955 or WP_000007283.1) or A1U9_RS13005 or WP_001297064.1 or WP_001296937.1

2. hydrogen peroxide reductase (thioredoxin), EC 1.11.1.7
   Hydrogen peroxide + Reduced thioredoxin => 2 H2O + Oxidized thioredoxin  (cytosol)
   Genes: A1U9_RS01095

3. Hydrogen-Peroxide:Hydrogen-Peroxide Oxidoreductase Ec:1.11.1.6
   2 Hydrogen peroxide => 2 H2O + O2  (cytosol)
   Genes: (A1U9_RS00300 or A1U9_RS12575) or (A1U9_RS12575 or A1U9_RS00300)